Clostridium thermocellum DSM1313 (TrinhLab/ctherm-gem): Valine, leucine and isoleucine biosynthesis
Organism: Acetivibrio thermocellus
19 reactions and 13 genes.

- ATP + L-Isoleucine_C6H13NO2 + tRNA(Ile)_C15H21N5O10PR(C5H8O6PR)n => Diphosphate_H4O7P2 + AMP_C10H14N5O7P + L-Isoleucyl-tRNA(Ile)_C21H32N6O11PR(C5H8O6PR)n in the cytosol. L-Isoleucine:tRNA(Ile) ligase (AMP-forming) (EC 6.1.1.5), encoded by Clo1313_1434.
- ATP + L-Leucine_C6H13NO2 + tRNA(Leu)_C15H21N5O10PR(C5H8O6PR)n => Diphosphate_H4O7P2 + AMP_C10H14N5O7P + L-Leucyl-tRNA_C21H32N6O11PR(C5H8O6PR)n in the cytosol. L-Leucine:tRNA(Leu) ligase (AMP-forming) (EC 6.1.1.4), encoded by Clo1313_1020.
- ATP + L-Valine_C5H11NO2 + tRNA(Val)_C15H21N5O10PR(C5H8O6PR)n => Diphosphate_H4O7P2 + AMP_C10H14N5O7P + L-Valyl-tRNA(Val)_C20H30N6O11PR(C5H8O6PR)n in the cytosol. L-Valine:tRNAVal ligase (AMP-forming) (EC 6.1.1.9), encoded by Clo1313_1902.
- (2R,3S)-3-Isopropylmalate_C7H12O5 <=> H2O + 2-Isopropylmaleate_C7H10O4 in the cytosol. 3-Isopropylmalate hydro-lyase (EC 4.2.1.33), encoded by Clo1313_2884 or Clo1313_2883.
- alpha-Isopropylmalate_C7H12O5 <=> H2O + 2-Isopropylmaleate_C7H10O4 in the cytosol. 2-Isopropylmalate hydro-lyase (EC 4.2.1.33), encoded by Clo1313_2884 or Clo1313_2883.
- NAD+_C21H27N7O14P2 + (2R,3S)-3-Isopropylmalate_C7H12O5 <=> NADH_C21H29N7O14P2 + H+_p+1 + (2S)-2-Isopropyl-3-oxosuccinate_C7H10O5 in the cytosol. 3-Isopropylmalate:NAD+ oxidoreductase (EC 1.1.1.85), encoded by Clo1313_2882.
- NADP+_C21H28N7O17P3 + (R)-2,3-Dihydroxy-3-methylbutanoate_C5H10O4 <=> NADPH_C21H30N7O17P3 + H+_p+1 + 3-Hydroxy-3-methyl-2-oxobutanoic acid_C5H8O4 in the cytosol. (R)-2,3-Dihydroxy-3-methylbutanoate:NADP+ oxidoreductase (isomerizing) (EC 1.1.1.86), encoded by Clo1313_0101.
- NADP+_C21H28N7O17P3 + (R)-2,3-Dihydroxy-3-methylpentanoate_C6H12O4 <=> NADPH_C21H30N7O17P3 + H+_p+1 + (R)-3-Hydroxy-3-methyl-2-oxopentanoate_C6H10O4 in the cytosol. (R)-2,3-Dihydroxy-3-methylpentanoate:NADP+ oxidoreductase (isomerizing) (EC 1.1.1.86), encoded by Clo1313_0101.
- (S)-2-Aceto-2-hydroxybutanoate_C6H10O4 <=> (R)-3-Hydroxy-3-methyl-2-oxopentanoate_C6H10O4 in the cytosol. (S)-2-Aceto-2-hydroxybutanoate:NADP+ oxidoreductase (isomerizing) (EC 1.1.1.86, 5.4.99.3), encoded by Clo1313_0101.
- (S)-2-Acetolactate_C5H8O4 <=> 3-Hydroxy-3-methyl-2-oxobutanoic acid_C5H8O4 in the cytosol. (S)-2-Acetolactate methylmutase (EC 1.1.1.86, 5.4.99.3), encoded by Clo1313_0101.
- (R)-2,3-Dihydroxy-3-methylbutanoate_C5H10O4 => H2O + 3-Methyl-2-oxobutanoic acid_C5H8O3 in the cytosol. (R)-2,3-Dihydroxy-3-methylbutanoate hydro-lyase (EC 4.2.1.9), encoded by Clo1313_0304.
- H2O + Acetyl-CoA_C23H38N7O17P3S + 3-Methyl-2-oxobutanoic acid_C5H8O3 => CoA_C21H36N7O16P3S + H+_p+1 + alpha-Isopropylmalate_C7H12O5 in the cytosol. acetyl-CoA:3-methyl-2-oxobutanoate C-acetyltransferase (thioester-hydrolysing, carboxymethyl-forming); (EC 2.3.3.13), encoded by Clo1313_0857 or Clo1313_0102.
- (R)-2,3-Dihydroxy-3-methylpentanoate_C6H12O4 => H2O + (S)-3-Methyl-2-oxopentanoic acid_C6H10O3 in the cytosol. (R)-2,3-Dihydroxy-3-methylpentanoate hydro-lyase (EC 4.2.1.9), encoded by Clo1313_0304.
- NAD+_C21H27N7O14P2 + D-erythro-3-Methylmalate_C5H8O5 => NADH_C21H29N7O14P2 + CO2_CO2 + H+_p+1 + 2-Oxobutanoate_C4H6O3 in the cytosol. (2R,3S)-3-methylmalate:NAD+ oxidoreductase (EC 1.1.1.85), encoded by Clo1313_2882.
- 2-Oxobutanoate_C4H6O3 + 2-(alpha-Hydroxyethyl)thiamine diphosphate_C14H22N4O8P2S => Thiamin diphosphate_C12H18N4O7P2S + (S)-2-Aceto-2-hydroxybutanoate_C6H10O4 in the cytosol. (S)-2-Aceto-2-hydroxybutanoate pyruvate-lyase (carboxylating) (EC 2.2.1.6), encoded by Clo1313_0099 or Clo1313_0100 or Clo1313_0305.
- Thiamin diphosphate_C12H18N4O7P2S + (S)-2-Acetolactate_C5H8O4 => Pyruvate_C3H4O3 + H+_p+1 + 2-(alpha-Hydroxyethyl)thiamine diphosphate_C14H22N4O8P2S in the cytosol. (S)-2-Acetolactate pyruvate-lyase (carboxylating) (EC 2.2.1.6), encoded by Clo1313_0099 or Clo1313_0100 or Clo1313_0305.
- H2O + Pyruvate_C3H4O3 + Acetyl-CoA_C23H38N7O17P3S => CoA_C21H36N7O16P3S + (R)-2-Methylmalate_C5H8O5 in the cytosol. D-citramalate synthase (EC 2.3.1.182), encoded by Clo1313_0857 or Clo1313_0102.
- (R)-2-Methylmalate_C5H8O5 <=> H2O + 2-Methylmaleate_C5H6O4 in the cytosol. (R)-2-Methylmalate hydro-lyase (EC 4.2.1.35), encoded by Clo1313_2884 or Clo1313_2883.
- H2O + 2-Methylmaleate_C5H6O4 <=> D-erythro-3-Methylmalate_C5H8O5 in the cytosol. 2-methylmaleate hydratase (EC 4.2.1.35), encoded by Clo1313_2884 or Clo1313_2883.